Folate biosynthesis in Halomonas elongata
Subsystem of Halomonas_elongata_ModelV4 (EnuhBlaise/Halomonas-elongata-Genome-Scale-Model), a genome-scale metabolic model of Halomonas elongata. It holds 3 reactions and 3 genes.
The model file names no subsystems; reactions are grouped by the subsystem or pathway that their identifiers have in BiGG, VMH, KEGG or MetaCyc, so a group may be only a fragment of its pathway.

reaction | equation | compartment | EC | gene rule | PMID
DHNPA_1: Dihydroneopterin aldolase | Dihydroneopterin => Glycolaldehyde + 2 Amino 4 hydroxy 6 hydroxymethyl 7 8 dihydropteridine | cytosol | - | fig_6666666_879901_peg_1824 | -
DHPS: Dihydropteroate synthase | 4-Aminobenzoate + 2 Amino 4 hydroxy 6 hydroxymethyl 7 8 dihydropteridine => Dihydropteroate + H2O | cytosol | - | fig_6666666_879901_peg_3150 | -
PABB | Chorismate + Ammonium => 4-amino-4-deoxychorismate + H2O | cytosol | 2.6.1.85 | fig_6666666_879901_peg_2922 | -